SRR9206111.asm1 (Gibbons-Lab/2021_microbiome_course_data): Phenylalanine, tyrosine and tryptophan biosynthesis
Organism: an organism or community that the file does not name
4 reactions and 6 genes.
The model file names no subsystems; reactions are grouped by the subsystem or pathway that their identifiers have in BiGG, VMH, KEGG or MetaCyc, so a group may be only a fragment of its pathway.

1. Anthranilate synthase 2 (ANS2), EC 4.1.3.27
   Chorismate + Ammonium => Anthranilate + H2O + H+ + Pyruvate  (cytosol)
   Genes: k141_446_5 or k141_61_254 or (k141_446_5 and k141_61_254) or (k141_446_6 and k141_61_255) or (k141_61_254 and k141_61_255)

2. L-Arogenate hydro-lyase (AROH), EC 4.2.1.51, 4.2.1.91
   L-Arogenate => CO2 + H2O + L-Phenylalanine  (cytosol)
   Genes: k141_448_8

3. Quinate dehydrogenase  NADP (QUIDHy)
   NADP+ + Quinate <=> 3-Dehydroquinate + H+ + NADPH  (cytosol)
   Genes: k141_677_107

4. SKDH_1
   3-Dehydroshikimate + H+ + NADH => NAD+ + Shikimate  (cytosol)